bsubtilis (hollowjellyfish0405/GEM-Analysis-gapseq-AlphaGEM-Zebrafish): tetrahydromethanopterin biosynthesis
Organism: an organism or community that the file does not name
4 reactions and 3 genes.

reaction | equation | compartment | EC | gene rule | PMID
2-amino-4-hydroxy-6-(D-erythro-1,2,3-trihydroxypropyl)-7,8-dihydropteridine glycolaldehyde-lyase | Dihydroneopterin => Glycolaldehyde + 6-hydroxymethyl dihydropterin | cytosol | 4.1.2.25 | sp_P28823_P28823 | -
ATP:2-amino-4-hydroxy-6-hydroxymethyl-7,8-dihydropteridine 6'-pyrophosphotransferase | ATP + 6-hydroxymethyl dihydropterin => H+ + AMP + 2-Amino-4-hydroxy-6-hydroxymethyl-7-8-dihydropteridinediphosphate | cytosol | 2.7.6.3 | sp_P29252_P29252 | -
2-amino-4-hydroxy-6-hydroxymethyldihydropteridine diphosphokinase | ATP + 2-amino-6-[1-hydroxyethyl]-7-methyl-7,8-dihydropterin => 2 H+ + AMP + [1-(2-amino-7-methyl-4-oxo-7,8-dihydro-3H-pteridin-6-yl)]ethyl diphosphate | cytosol | 2.7.6.3 | sp_P29252_P29252 | -
7,8-dihydropterin-6-yl-methyl-4-(?-D-ribofuranosyl)aminobenzene 5'-phosphate synthase | [1-(2-amino-7-methyl-4-oxo-7,8-dihydro-3H-pteridin-6-yl)]ethyl diphosphate + (1S)-1-(4-aminophenyl)-1,4-anhydro-5-O-phosphonato-D-ribitol => PPi + [1-(2-amino-7-methyl-4-oxo-7,8-dihydro-3H-pteridin-6-yl)]ethyl-4-(beta-D-ribofuranosyl)aminobenzene 5'-phosphate | cytosol | 2.5.1.105 | sp_C0SP91_C0SP91 | -

Genes: sp_P29252_P29252, sp_P28823_P28823, sp_C0SP91_C0SP91